A KEGG organism pathway
Organism: Martelella mediterranea (Prokaryotes > Bacteria > Alphaproteobacteria > Martelella) (part 2 of 2)
The steps and any description are KEGG's general ones. This genome's genes are matched to them by orthology.

Reaction sequence 12
5) Orotate + 5-Phospho-alpha-D-ribose 1-diphosphate => Orotidine 5'-phosphate. Orotidine 5'-phosphate + Diphosphate <=> Orotate + 5-Phospho-alpha-D-ribose 1-diphosphate (R01870, EC 2.4.2.10). Catalysed by orotate phosphoribosyltransferase: pyrE (Mame_00781).
6) Orotidine 5'-phosphate => UMP. Orotidine 5'-phosphate <=> UMP + CO2 (R00965, EC 4.1.1.23). Catalysed by orotidine-5'-phosphate decarboxylase: pyrF (Mame_01466).

Reaction sequence 13 (genes listed for only part of it)
1) Cob(II)yrinate a,c diamide => Adenosyl cobyrinate a,c diamide. 2 ATP + 2 Cob(II)yrinate a,c diamide + [Reduced NADPH---hemoprotein reductase] <=> 2 Triphosphate + 2 Adenosyl cobyrinate a,c diamide + [Oxidized NADPH---hemoprotein reductase] (R12184, EC 2.5.1.17). Catalysed by cob(I)alamin adenosyltransferase: Mame_01021.
2) Adenosyl cobyrinate a,c diamide => Adenosyl cobyrinate hexaamide. Reaction R05225. No gene is listed for this step.
3) Adenosyl cobyrinate hexaamide => Adenosyl cobinamide. Reaction R07302. No gene is listed for this step.
4) Adenosyl cobinamide => Adenosyl cobinamide phosphate. Adenosyl cobinamide + ATP <=> Adenosyl cobinamide phosphate + ADP (R05221, EC 2.7.1.156). Catalysed by adenosylcobinamide kinase / adenosylcobinamide-phosphate guanylyltransferase: cobP (Mame_02798). Alternatively: Adenosyl cobinamide + GTP <=> Adenosyl cobinamide phosphate + GDP (R06558, EC 2.7.1.156). Catalysed by adenosylcobinamide kinase / adenosylcobinamide-phosphate guanylyltransferase: cobP.
5) Adenosyl cobinamide phosphate => Adenosine-GDP-cobinamide. Adenosyl cobinamide phosphate + GTP <=> Adenosine-GDP-cobinamide + Diphosphate (R05222, EC 2.7.7.62). Catalysed by adenosylcobinamide kinase / adenosylcobinamide-phosphate guanylyltransferase: cobP.
6) New starting compound: Dimethylbenzimidazole => N1-(5-Phospho-alpha-D-ribosyl)-5,6-dimethylbenzimidazole. Nicotinate D-ribonucleotide + Dimethylbenzimidazole <=> Nicotinate + N1-(5-Phospho-alpha-D-ribosyl)-5,6-dimethylbenzimidazole + H+ (R04148, EC 2.4.2.21). Catalysed by nicotinate-nucleotide--dimethylbenzimidazole phosphoribosyltransferase: cobU (Mame_03480).
7) N1-(5-Phospho-alpha-D-ribosyl)-5,6-dimethylbenzimidazole => alpha-Ribazole. Reaction R04594. No gene is listed for this step.
8) Adenosine-GDP-cobinamide + alpha-Ribazole => Cobamide coenzyme. Cobamide coenzyme + GMP <=> Adenosine-GDP-cobinamide + alpha-Ribazole (R05223, EC 2.7.8.26). Catalysed by adenosylcobinamide-GDP ribazoletransferase: cobS_2 (Mame_03481).

Reaction sequence 14 (genes listed for only part of it)
1) L-Glutamyl-tRNA(Glu) => (S)-4-Amino-5-oxopentanoate. Reaction R04109. No gene is listed for this step.
2) (S)-4-Amino-5-oxopentanoate => 5-Aminolevulinate. Reaction R02272. No gene is listed for this step.
3) 5-Aminolevulinate => Porphobilinogen. Reaction R00036 (hemB), as in step 4 of reaction sequence 9.
4) Porphobilinogen => Hydroxymethylbilane. Reaction R00084 (hemC), as in step 5 of reaction sequence 9.
5) Hydroxymethylbilane => Uroporphyrinogen III. Reaction R03165 (Mame_01990), as in step 6 of reaction sequence 9.
6) Uroporphyrinogen III => Precorrin 2. 2 S-Adenosyl-L-methionine + Uroporphyrinogen III <=> 2 S-Adenosyl-L-homocysteine + Precorrin 2 (R03194, EC 2.1.1.107). Catalysed by uroporphyrin-III C-methyltransferase / precorrin-2 dehydrogenase / sirohydrochlorin ferrochelatase: cysG_1 (Mame_02964), cysG_2 (Mame_04172).
7) Precorrin 2 => Sirohydrochlorin. Precorrin 2 + NAD+ <=> Sirohydrochlorin + NADH + H+ (R03947, EC 1.3.1.76). Catalysed by uroporphyrin-III C-methyltransferase / precorrin-2 dehydrogenase / sirohydrochlorin ferrochelatase: cysG_1, cysG_2.
8) Sirohydrochlorin => Siroheme. Siroheme + 2 H+ <=> Fe2+ + Sirohydrochlorin (R02864, EC 4.99.1.4). Catalysed by uroporphyrin-III C-methyltransferase / precorrin-2 dehydrogenase / sirohydrochlorin ferrochelatase: cysG_1, cysG_2.

Reaction sequence 15 (genes listed for only part of it)
1) Chorismate <=> 4-Hydroxybenzoate. Reaction R01302. No gene is listed for this step.
2) 4-Hydroxybenzoate + all-trans-Polyprenyl diphosphate => 4-Hydroxy-3-polyprenylbenzoate. all-trans-Polyprenyl diphosphate + 4-Hydroxybenzoate <=> 4-Hydroxy-3-polyprenylbenzoate + Diphosphate (R05000, EC 2.5.1.39). Catalysed by 4-hydroxybenzoate polyprenyltransferase: ubiA (Mame_02175).
3) 4-Hydroxy-3-polyprenylbenzoate => 2-Polyprenylphenol. Reaction R04985. No gene is listed for this step.
4) 2-Polyprenylphenol => 2-Polyprenyl-6-hydroxyphenol. Reaction R08768. No gene is listed for this step.
5) 2-Polyprenyl-6-hydroxyphenol => 2-Polyprenyl-6-methoxyphenol. 2-Polyprenyl-6-hydroxyphenol + S-Adenosyl-L-methionine <=> 2-Polyprenyl-6-methoxyphenol + S-Adenosyl-L-homocysteine (R08769, EC 2.1.1.222). Catalysed by 2-polyprenyl-6-hydroxyphenyl methylase / 3-demethylubiquinone-9 3-methyltransferase: ubiG (Mame_00870).
6) 2-Polyprenyl-6-methoxyphenol => 2-Methoxy-6-all-trans-polyprenyl-1,4-benzoquinol. 2-Polyprenyl-6-methoxyphenol + Oxygen <=> 2-Methoxy-6-all-trans-polyprenyl-1,4-benzoquinol + H2O (R12658, EC 1.14.13.-). Catalysed by 2-octaprenyl-6-methoxyphenol hydroxylase: ubiH (Mame_01010), ubiF (Mame_03141).
7) 2-Methoxy-6-all-trans-polyprenyl-1,4-benzoquinol => 5-Methoxy-2-methyl-3-(all-trans-polyprenyl)benzene-1,4-diol. S-Adenosyl-L-methionine + 2-Methoxy-6-all-trans-polyprenyl-1,4-benzoquinol <=> S-Adenosyl-L-homocysteine + 5-Methoxy-2-methyl-3-(all-trans-polyprenyl)benzene-1,4-diol (R09737, EC 2.1.1.201). Catalysed by demethylmenaquinone methyltransferase / 2-methoxy-6-polyprenyl-1,4-benzoquinol methylase: ubiE_3 (Mame_04346).
8) 5-Methoxy-2-methyl-3-(all-trans-polyprenyl)benzene-1,4-diol => 3-Demethylubiquinol. Reaction R12067. No gene is listed for this step.
9) 3-Demethylubiquinol => Ubiquinol. S-Adenosyl-L-methionine + 3-Demethylubiquinol <=> S-Adenosyl-L-homocysteine + Ubiquinol (R12657, EC 2.1.1.64). Catalysed by 2-polyprenyl-6-hydroxyphenyl methylase / 3-demethylubiquinone-9 3-methyltransferase: ubiG.

Reaction sequence 16 (genes listed for only part of it)
1) D-Erythrose 4-phosphate <=> 4-Phospho-D-erythronate. Reaction R01825. No gene is listed for this step.
2) 4-Phospho-D-erythronate <=> 2-Oxo-3-hydroxy-4-phosphobutanoate. Reaction R04210. No gene is listed for this step.
3) 2-Oxo-3-hydroxy-4-phosphobutanoate <=> O-Phospho-4-hydroxy-L-threonine. O-Phospho-4-hydroxy-L-threonine + 2-Oxoglutarate <=> 2-Oxo-3-hydroxy-4-phosphobutanoate + L-Glutamate (R05085, EC 2.6.1.52). Catalysed by phosphoserine aminotransferase: serC (Mame_02431).
4) O-Phospho-4-hydroxy-L-threonine => 2-Amino-3-oxo-4-phosphonooxybutyrate. O-Phospho-4-hydroxy-L-threonine + NAD+ <=> 2-Amino-3-oxo-4-phosphonooxybutyrate + NADH + H+ (R05681, EC 1.1.1.262). Catalysed by 4-hydroxythreonine-4-phosphate dehydrogenase: pdxA2_1 (Mame_01364), pdxA1 (Mame_03067).
5) 2-Amino-3-oxo-4-phosphonooxybutyrate => 3-Amino-2-oxopropyl phosphate. 2-Amino-3-oxo-4-phosphonooxybutyrate <=> 3-Amino-2-oxopropyl phosphate + CO2 (R07406, EC 1.1.1.262). Catalysed by 4-hydroxythreonine-4-phosphate dehydrogenase: pdxA2_1, pdxA1.
6) 3-Amino-2-oxopropyl phosphate => Pyridoxine phosphate. 3-Amino-2-oxopropyl phosphate + 1-Deoxy-D-xylulose 5-phosphate <=> Pyridoxine phosphate + Orthophosphate + 2 H2O (R05838, EC 2.6.99.2). Catalysed by pyridoxine 5-phosphate synthase: pdxJ (Mame_02740).
7) Pyridoxine phosphate => Pyridoxal phosphate. Pyridoxine phosphate + Oxygen <=> Hydrogen peroxide + Pyridoxal phosphate (R00278, EC 1.4.3.5). Catalysed by pyridoxamine 5'-phosphate oxidase: pdxH (Mame_03401).

Reaction sequence 17 (genes listed for only part of it)
1) Tetrahydrofolate => 5,10-Methylenetetrahydrofolate. 5,10-Methylenetetrahydrofolate + Glycine + H2O <=> Tetrahydrofolate + L-Serine (R00945, EC 2.1.2.1). Catalysed by glycine hydroxymethyltransferase: glyA1 (Mame_03609).
2) 5,10-Methylenetetrahydrofolate <=> 5,10-Methenyltetrahydrofolate. 5,10-Methylenetetrahydrofolate + NADP+ <=> 5,10-Methenyltetrahydrofolate + NADPH (R01220, EC 1.5.1.5). Catalysed by methylenetetrahydrofolate dehydrogenase (NADP+) / methenyltetrahydrofolate cyclohydrolase: folD (Mame_00094).
3) 5,10-Methenyltetrahydrofolate <=> 10-Formyltetrahydrofolate. 5,10-Methenyltetrahydrofolate + H2O <=> 10-Formyltetrahydrofolate + H+ (R01655, EC 3.5.4.9). Catalysed by methylenetetrahydrofolate dehydrogenase (NADP+) / methenyltetrahydrofolate cyclohydrolase: folD.
4) 10-Formyltetrahydrofolate => Tetrahydrofolate. Reaction R00943. No gene is listed for this step.

Reaction sequence 18 (genes listed for only part of it)
1) Glycine + NAD+ => ADP-5-ethyl-4-methylthiazole-2-carboxylate. Reaction R12026. No gene is listed for this step.
2) ADP-5-ethyl-4-methylthiazole-2-carboxylate => 2-(2-Carboxy-4-methylthiazol-5-yl)ethyl phosphate. Reaction R10711. No gene is listed for this step.
3) New starting compound: Aminoimidazole ribotide => 4-Amino-2-methyl-5-(phosphooxymethyl)pyrimidine. Aminoimidazole ribotide + S-Adenosyl-L-methionine <=> 4-Amino-2-methyl-5-(phosphooxymethyl)pyrimidine + 5'-Deoxyadenosine + L-Methionine + Formate + CO (R03472, EC 4.1.99.17). Catalysed by phosphomethylpyrimidine synthase: thiC (Mame_00105).
4) 4-Amino-2-methyl-5-(phosphooxymethyl)pyrimidine => 4-Amino-5-hydroxymethyl-2-methylpyrimidine diphosphate. ATP + 4-Amino-2-methyl-5-(phosphooxymethyl)pyrimidine <=> ADP + 4-Amino-5-hydroxymethyl-2-methylpyrimidine diphosphate (R04509, EC 2.7.4.7). Catalysed by hydroxymethylpyrimidine/phosphomethylpyrimidine kinase: thiD (Mame_02338).
5) 4-Amino-5-hydroxymethyl-2-methylpyrimidine diphosphate + 2-(2-Carboxy-4-methylthiazol-5-yl)ethyl phosphate => Thiamin monophosphate. 4-Amino-5-hydroxymethyl-2-methylpyrimidine diphosphate + 2-(2-Carboxy-4-methylthiazol-5-yl)ethyl phosphate <=> Thiamin monophosphate + Diphosphate + CO2 (R10712, EC 2.5.1.3). Catalysed by thiamine-phosphate pyrophosphorylase: thiE (Mame_02339), Mame_03508.
6) Thiamin monophosphate => Thiamin diphosphate. Reaction R00617. No gene is listed for this step.

Further reactions
  Hydrogenobyrinate a,c diamide => Cob(II)yrinate a,c diamide. Hydrogenobyrinate a,c diamide + Cobalt ion + ATP + H2O <=> Cob(II)yrinate a,c diamide + Orthophosphate + ADP + H+ (R05227, EC 6.6.1.2). Catalysed by cobaltochelatase CobS: cobS_1 (Mame_02232); cobaltochelatase CobT: cobT (Mame_02231).
  Demethylmenaquinol => Menaquinol. Demethylmenaquinol + S-Adenosyl-L-methionine <=> Menaquinol + S-Adenosyl-L-homocysteine (R09736, EC 2.1.1.163). Catalysed by demethylmenaquinone methyltransferase / 2-methoxy-6-polyprenyl-1,4-benzoquinol methylase: ubiE_3.
  Coproporphyrin III => Fe-coproporphyrin III. Fe-coproporphyrin III + 2 H+ <=> Coproporphyrin III + Fe2+ (R11329, EC 4.99.1.9). Catalysed by protoporphyrin/coproporphyrin ferrochelatase: hemH.
  L-Formylkynurenine => L-Kynurenine. L-Formylkynurenine + H2O <=> Formate + L-Kynurenine (R01959, EC 3.5.1.9). Catalysed by arylformamidase: nlhH_1 (Mame_00665), nlhH_5 (Mame_04863).
  Glycine => Iminoglycine. Glycine + Oxygen <=> Iminoglycine + Hydrogen peroxide (R07463, EC 1.4.3.19). Catalysed by glycine oxidase: hcnC_1 (Mame_01109).
  Glycine => 5-Aminolevulinate. Succinyl-CoA + Glycine <=> 5-Aminolevulinate + CoA + CO2 (R00830, EC 2.3.1.37). Catalysed by 5-aminolevulinate synthase: hemA (Mame_01039).
  D-Glucose 1-phosphate => UDP-glucose. UTP + D-Glucose 1-phosphate <=> Diphosphate + UDP-glucose (R00289, EC 2.7.7.9). Catalysed by UTP--glucose-1-phosphate uridylyltransferase: gtaB (Mame_00999).
  UDP-glucose => UDP-glucuronate. UDP-glucose + H2O + 2 NAD+ <=> UDP-glucuronate + 2 NADH + 2 H+ (R00286, EC 1.1.1.22). Catalysed by UDPglucose 6-dehydrogenase: ugd (Mame_03165).
  L-Gulonate => L-Gulono-1,4-lactone. L-Gulono-1,4-lactone + H2O <=> L-Gulonate (R02933, EC 3.1.1.17). Catalysed by gluconolactonase: gnl (Mame_01363).
  2-Dehydropantoate => (R)-Pantoate. (R)-Pantoate + NADP+ <=> 2-Dehydropantoate + NADPH + H+ (R02472, EC 1.1.1.169). Catalysed by 2-dehydropantoate 2-reductase: Mame_01617.
  Thiamin monophosphate => Thiamine. Thiamin monophosphate + H2O <=> Thiamine + Orthophosphate (R02135, EC 3.1.3.1). Catalysed by alkaline phosphatase: phoA.
  Thiamine => Thiamin diphosphate. ATP + Thiamine <=> AMP + Thiamin diphosphate (R00619, EC 2.7.6.2). Catalysed by thiamine pyrophosphokinase: Mame_00911.
  (2R)-3-Sulfolactate => 3-Sulfopyruvate. (2R)-3-Sulfolactate + NAD+ <=> 3-Sulfopyruvate + NADH + H+ (R07136, EC 1.1.1.337). Catalysed by L-2-hydroxycarboxylate dehydrogenase (NAD+): yjmC_2 (Mame_04860).
  L-Valine <=> 3-Methyl-2-oxobutanoic acid. L-Valine + 2-Oxoglutarate <=> 3-Methyl-2-oxobutanoic acid + L-Glutamate (R01214, EC 2.6.1.42). Catalysed by branched-chain amino acid aminotransferase: ilvE (Mame_02334).
  3-Aminopropanal => beta-Alanine. 3-Aminopropanal + NAD+ + H2O <=> beta-Alanine + NADH + H+ (R00904, EC 1.2.1.3). Catalysed by aldehyde dehydrogenase (NAD+): ald_1 (Mame_00824), ald_2 (Mame_00936), ald_3 (Mame_01416).
  Chorismate => 4-Amino-4-deoxychorismate. Chorismate + L-Glutamine <=> 4-Amino-4-deoxychorismate + L-Glutamate (R01716, EC 2.6.1.85). Catalysed by para-aminobenzoate synthetase component I: pabB (Mame_01227).
  Phylloquinone => Phylloquinol. Phylloquinone + NADH + H+ <=> Phylloquinol + NAD+ (R03816, EC 1.6.5.2). Catalysed by NAD(P)H dehydrogenase (quinone): wrbA (Mame_03938); NAD(P)H dehydrogenase (quinone): qorB_1 (Mame_02741), qorB_2 (Mame_04798).
  Heme => Heme O. Heme + H2O + trans,trans-Farnesyl diphosphate <=> Heme O + Diphosphate (R07411, EC 2.5.1.141). Catalysed by heme o synthase: ctaB (Mame_03391).
  Heme O => Heme A. Heme O + H2O + 2 Acceptor <=> Heme A + 2 Reduced acceptor (R07412, EC 1.17.99.9). Catalysed by heme a synthase: ctaA (Mame_02546).
  GTP => 7,8-Dihydroneopterin 3'-triphosphate. GTP + H2O <=> 7,8-Dihydroneopterin 3'-triphosphate + Formate (R00424, EC 3.5.4.16). Catalysed by GTP cyclohydrolase IA: folE.
  4-Methyl-5-(2-phosphooxyethyl)thiazole + 4-Amino-5-hydroxymethyl-2-methylpyrimidine diphosphate => Thiamin monophosphate. 4-Amino-5-hydroxymethyl-2-methylpyrimidine diphosphate + 4-Methyl-5-(2-phosphooxyethyl)thiazole <=> Diphosphate + Thiamin monophosphate (R03223, EC 2.5.1.3). Catalysed by thiamine-phosphate pyrophosphorylase: thiE, Mame_03508.
  Menaquinone => Menaquinol. Menaquinone + H+ + NADH <=> Menaquinol + NAD+ (R02964, EC 1.6.5.2). Catalysed by NAD(P)H dehydrogenase (quinone): wrbA; NAD(P)H dehydrogenase (quinone): qorB_1, qorB_2.
  NAD+ => NADP+. ATP + NAD+ <=> ADP + NADP+ (R00104, EC 2.7.1.23). Catalysed by NAD+ kinase: ppnK (Mame_03105).
  Dihydrofolate <=> Folate. Dihydrofolate + NAD+ <=> Folate + NADH + H+ (R02235, EC 1.5.1.3). Catalysed by dihydrofolate reductase: dhfrIII.
  Folate => Tetrahydrofolate. Tetrahydrofolate + 2 NAD+ <=> Folate + 2 NADH + 2 H+ (R00937, EC 1.5.1.3). Catalysed by dihydrofolate reductase: dhfrIII.
  Tetrahydrofolate <=> THF-L-glutamate. ATP + Tetrahydrofolate + L-Glutamate <=> ADP + Orthophosphate + THF-L-glutamate (R00942, EC 6.3.2.17). Catalysed by dihydrofolate synthase / folylpolyglutamate synthase: fgs.
  Folate => Tetrahydrofolate. Tetrahydrofolate + 2 NADP+ <=> Folate + 2 NADPH + 2 H+ (R00940, EC 1.5.1.3). Catalysed by dihydrofolate reductase: dhfrIII.
  Dihydrofolate <=> Folate. Dihydrofolate + NADP+ <=> Folate + NADPH + H+ (R02236, EC 1.5.1.3). Catalysed by dihydrofolate reductase: dhfrIII.
  UDP-glucuronate <=> UDP-D-galacturonate (R01385, EC 5.1.3.6). Catalysed by UDP-glucuronate 4-epimerase: galE_6 (Mame_04635).
  4-Amino-5-hydroxymethyl-2-methylpyrimidine => 4-Amino-2-methyl-5-(phosphooxymethyl)pyrimidine. ATP + 4-Amino-5-hydroxymethyl-2-methylpyrimidine <=> ADP + 4-Amino-2-methyl-5-(phosphooxymethyl)pyrimidine (R03471, EC 2.7.1.49). Catalysed by hydroxymethylpyrimidine/phosphomethylpyrimidine kinase: thiD.
  5-(2-Hydroxyethyl)-4-methylthiazole => 4-Methyl-5-(2-phosphooxyethyl)thiazole. ATP + 5-(2-Hydroxyethyl)-4-methylthiazole <=> ADP + 4-Methyl-5-(2-phosphooxyethyl)thiazole (R04448, EC 2.7.1.50). Catalysed by hydroxyethylthiazole kinase: thiM (Mame_02340).
  Enzyme N6-(dihydrolipoyl)lysine <=> Enzyme N6-(lipoyl)lysine. Enzyme N6-(dihydrolipoyl)lysine + NAD+ <=> Enzyme N6-(lipoyl)lysine + NADH + H+ (R07618, EC 1.8.1.4). Catalysed by dihydrolipoyl dehydrogenase: lpd3 (Mame_02098), lpd_1 (Mame_02763), lpdA (Mame_04651).
  Pyridoxal <=> Pyridoxal phosphate. ATP + Pyridoxal <=> ADP + Pyridoxal phosphate (R00174, EC 2.7.1.35). Catalysed by pyridoxine kinase: pdxK_1 (Mame_01639), pdxK_2 (Mame_02285).
  L-Methionine => S-Adenosyl-L-methionine. Orthophosphate + Diphosphate + S-Adenosyl-L-methionine <=> ATP + L-Methionine + H2O (R00177, EC 2.5.1.6). Catalysed by S-adenosylmethionine synthetase: metK (Mame_03899).
  Nicotinamide => Nicotinate. Nicotinamide + H2O <=> Nicotinate + Ammonia (R01268, EC 3.5.1.19). Catalysed by nicotinamidase/pyrazinamidase: Mame_04035.
  Nicotinate => Nicotinate D-ribonucleotide. Nicotinate D-ribonucleotide + Diphosphate + ADP + Orthophosphate <=> Nicotinate + 5-Phospho-alpha-D-ribose 1-diphosphate + ATP + H2O + H+ (R01724, EC 6.3.4.21). Catalysed by nicotinate phosphoribosyltransferase: pncB (Mame_01305).
  Cob(I)alamin => Cobamide coenzyme. ATP + Cob(I)alamin <=> Triphosphate + Cobamide coenzyme (R01492, EC 2.5.1.17). Catalysed by cob(I)alamin adenosyltransferase: Mame_01021.
  Pyridoxine <=> Pyridoxine phosphate. ATP + Pyridoxine <=> ADP + Pyridoxine phosphate (R01909, EC 2.7.1.35). Catalysed by pyridoxine kinase: pdxK_1, pdxK_2.
  L-Cysteine => [Enzyme]-S-sulfanylcysteine. [Enzyme]-cysteine + L-Cysteine <=> [Enzyme]-S-sulfanylcysteine + L-Alanine (R07460, EC 2.8.1.7). Catalysed by cysteine desulfurase: iscS (Mame_03442).
  7,8-Dihydrobiopterin => Tetrahydrobiopterin. Tetrahydrobiopterin + NADP+ <=> 7,8-Dihydrobiopterin + NADPH + H+ (R11765, EC 1.5.1.3). Catalysed by dihydrofolate reductase: dhfrIII.
  THF-polyglutamate <=> THF-polyglutamate. ATP + THF-polyglutamate(n) + L-Glutamate <=> ADP + Orthophosphate + THF-polyglutamate(n+1) (R04241, EC 6.3.2.17). Catalysed by dihydrofolate synthase / folylpolyglutamate synthase: fgs.

The pathway described above: Biosynthesis of cofactors - Martelella mediterranea
KEGG pathway mmed01240

Modules complete in this genome
  Tetrahydrofolate biosynthesis, GTP => THF (M00126)
  Adenine ribonucleotide biosynthesis, IMP => ADP,ATP (M00049)
  Pyrimidine ribonucleotide biosynthesis, UMP => UDP/UTP,CDP/CTP (M00052)
  NAD biosynthesis, aspartate => quinolinate => NAD (M00115)
  Glutathione biosynthesis, glutamate => glutathione (M00118)
  Coenzyme A biosynthesis, pantothenate => CoA (M00120)
  Lipoic acid biosynthesis, plants and bacteria, octanoyl-ACP => dihydrolipoyl-E2/H (M00881)
  Molybdenum cofactor biosynthesis, GTP => molybdenum cofactor (M00880)
